Glycine, serine and threonine metabolism in Streptobacillus moniliformis
Subsystem of 34105.52 (emmamglass/PATHGENN), a genome-scale metabolic model of Streptobacillus moniliformis. It holds 8 reactions and 9 genes.
The model file names no subsystems; reactions are grouped by the subsystem or pathway that their identifiers have in BiGG, VMH, KEGG or MetaCyc, so a group may be only a fragment of its pathway.
Identifiers like vim:GWK91_12205 are KEGG genes, often of other species, which seem to stand in for this genome's matching genes.

1. R09800 (rxn16641_c), EC 3.5.4.44
   Ectoine + H2O <=> (2S)-2-acetamido-4-aminobutanoate  (cytosol)
   Genes: vim:GWK91_12205

2. dihydrolipoylprotein:NAD+ oxidoreductase (rxn30386_c), EC 1.8.1.4
   Dihydrolipolprotein + NAD <=> Lipoylprotein + NADH + H+  (cytosol)
   Genes: smf:Smon_1215

3. L-Serine Ammonia-Lyase (rxn32961_c), EC 4.2.1.13, 4.3.1.17, 4.3.1.19
   L-Serine => NH3 + Pyruvate  (cytosol)
   Genes: smf:Smon_1331

4. O-Phospho-L-homoserine phospho-lyase (adding water) (rxn31088_c), EC 4.2.3.1, 4.2.99.2
   O-Phospho-L-homoserine + H2O => Phosphate + L-Threonine  (cytosol)
   Genes: amt:Amet_3702

5. L-serine dehydratase (rxn30143_c), EC 4.3.1.19
   L-Threonine => NH3 + 2-Oxobutyrate  (cytosol)
   Genes: smf:Smon_1331

6. Creatine amidinohydrolase (rxn01142_c), EC 3.5.3.3
   Creatine + H2O => Urea + Sarcosine  (cytosol)
   Genes: arq:BWQ92_15530 or oar:OA238_c34120

7. Aspartate Kinase (rxn27724_c), EC 2.7.2.4
   ATP + L-Aspartate <=> ADP + 4-Phospho-L-aspartate  (cytosol)
   Genes: smf:Smon_1002

8. Aspartate-Semialdehyde Dehydrogenase (rxn33374_c), EC 1.2.1.11
   4-Phospho-L-aspartate + NADPH + H+ <=> L-Aspartate4-semialdehyde + NADP + Phosphate  (cytosol)
   Genes: smf:Smon_0997 or kci:CKCE_0405

Genes: vim:GWK91_12205, smf:Smon_0997, kci:CKCE_0405, smf:Smon_1215, smf:Smon_1331, amt:Amet_3702, arq:BWQ92_15530, oar:OA238_c34120, smf:Smon_1002